Arginine and proline metabolism in an organism or community that the file does not name
Subsystem of bin_48 (hariszaf/microbetag), a genome-scale metabolic model of an organism or community that the file does not name. It holds 38 reactions and 29 genes.
The model file names no subsystems; reactions are grouped by the subsystem or pathway that their identifiers have in BiGG, VMH, KEGG or MetaCyc, so a group may be only a fragment of its pathway.

reaction | equation | compartment | EC | gene rule | PMID
Adenosylmethionine decarboxylase | S-Adenosyl-L-methionine + H+ -> S-Adenosylmethioninamine + CO2 | cytosol | 4.1.1.50 | bin_48_peg_3075 | -
Spermidine synthase | S-Adenosylmethioninamine + Putrescine -> 5-Methylthioadenosine + H+ + Spermidine | cytosol | 2.5.1.16 | bin_48_peg_3601 | -
5  methylthioadenosine phosphorylase | 5-Methylthioadenosine + Phosphate -> 5-Methylthio-5-deoxy-D-ribose 1-phosphate + Adenine | cytosol | 2.4.2.28 | bin_48_peg_1982 | -
5-methylthioribose-1-phosphate isomerase | 5-Methylthio-5-deoxy-D-ribose 1-phosphate <-> 5-Methylthio-5-deoxy-D-ribulose 1-phosphate | cytosol | 5.3.1.23 | bin_48_peg_244 | -
5-Methylthio-5-deoxy-D-ribulose 1-phosphate dehydratase | 5-Methylthio-5-deoxy-D-ribulose 1-phosphate -> 2,3-diketo-5-methylthio-1-phosphopentane + H2O | cytosol | 4.2.1.109 | bin_48_peg_1900 or bin_48_peg_1902 | -
Glutathionylspermidine synthetase | ATP + Reduced glutathione + Spermidine -> ADP + Glutathionylspermidine + H+ + Phosphate | cytosol | 6.3.1.8, 6.3.1.9 | bin_48_peg_1600 | -
Glutathionylspermidine amidase | Glutathionylspermidine + H2O -> Reduced glutathione + Spermidine | cytosol | 3.5.1.-, 3.5.1.78 | bin_48_peg_1600 | -
Aminopeptidase (pro-gly) | H2O + L-Prolinylglycine -> Glycine + L-Proline | cytosol | - | bin_48_peg_2973 or bin_48_peg_3197 or bin_48_peg_3431 | -
Ornithine cyclodeaminase | Ornithine <-> Ammonium + L-Proline | cytosol | 4.3.1.12 | bin_48_peg_2512 | -
Proline dehydrogenase | FAD + L-Proline -> 1-Pyrroline-5-carboxylate + FADH2 + H+ | cytosol | 1.5.-.-, 1.5.99.8 | bin_48_peg_2283 | -
1-pyrroline-5-carboxylate dehydrogenase | 1-Pyrroline-5-carboxylate + 2 H2O + NAD+ -> L-Glutamate + H+ + NADH | cytosol | 1.2.1.88, 1.5.1.12 | bin_48_peg_2283 | -
Acetylornithine transaminase | N2-Acetyl-L-ornithine + 2-Oxoglutarate <-> N-Acetyl-L-glutamate 5-semialdehyde + L-Glutamate | cytosol | 2.6.1.11 | bin_48_peg_1531 | -
Glutamate 5-kinase | ATP + L-Glutamate -> ADP + L-Glutamate 5-phosphate | cytosol | 2.7.2.11 | bin_48_peg_1383 | -
Glutamate-5-semialdehyde dehydrogenase | L-Glutamate 5-phosphate + H+ + NADPH -> L-Glutamate 5-semialdehyde + NADP+ + Phosphate | cytosol | 1.2.1.41 | bin_48_peg_1384 | -
L-glutamate 5-semialdehyde dehydratase (spontaneous) | L-Glutamate 5-semialdehyde -> 1-Pyrroline-5-carboxylate + H2O + H+ | cytosol | - | none (spontaneous) | -
Pyrroline-5-carboxylate reductase | 1-Pyrroline-5-carboxylate + 2 H+ + NADPH -> NADP+ + L-Proline | cytosol | 1.5.1.2 | bin_48_peg_823 | -
Proline dehydrogenase (q8) | L-Proline + Ubiquinone-8 -> 1-Pyrroline-5-carboxylate + H+ + Ubiquinol-8 | cytosol | - | bin_48_peg_2283 | -
PROR | L-Proline <-> D-Proline + H+ | cytosol | - | - | -
Ornithine transaminase | 2-Oxoglutarate + Ornithine <-> L-Glutamate 5-semialdehyde + L-Glutamate | cytosol | 2.6.1.13 | bin_48_peg_988 | -
2-keto-4-methylthiobutyrate transamination | 2-keto-4-methylthiobutyrate + L-Glutamate -> 2-Oxoglutarate + L-Methionine | cytosol | 2.6.1.5, 2.6.1.57 | bin_48_peg_2353 | -
4-aminobutyrate transaminase | 4-Aminobutanoate + 2-Oxoglutarate -> L-Glutamate + Succinic semialdehyde | cytosol | 2.6.1.19 | bin_48_peg_644 | -
Succinate-semialdehyde dehydrogenase (NAD) | H2O + NAD+ + Succinic semialdehyde -> 2 H+ + NADH + Succinate | cytosol | 1.2.1.16, 1.2.1.24 | bin_48_peg_714 | -
Succinate-semialdehyde dehydrogenase (NADP) | H2O + NADP+ + Succinic semialdehyde -> 2 H+ + NADPH + Succinate | cytosol | 1.2.1.16, 1.2.1.79 | bin_48_peg_714 | -
L erythro 4 Hydroxyglutamate2 oxoglutarate aminotransferase | 2-Oxoglutarate + L erythro 4 Hydroxyglutamate -> 4 Hydroxy 2 oxoglutarate + L-Glutamate | cytosol | 2.6.1.23 | bin_48_peg_1510 | -
Putrescine Transaminase | 2-Oxoglutarate + Putrescine -> 4-Aminobutanal + L-Glutamate | cytosol | 2.6.1.29, 2.6.1.82 | bin_48_peg_644 | -
Aminobutyraldehyde dehydrogenase | 4-Aminobutanal + H2O + NAD+ -> 4-Aminobutanoate + 2 H+ + NADH | cytosol | 1.2.1.-, 1.2.1.19, 1.2.1.3 | bin_48_peg_2490 | -
Arginine decarboxylase | L-Arginine + H+ -> Agmatine + CO2 | periplasm | 4.1.1.19 | bin_48_peg_3602 | -
Carbamoyl-phosphate synthase (glutamine-hydrolysing) | 2 ATP + L-Glutamine + H2O + Bicarbonate -> 2 ADP + Carbamoyl phosphate + L-Glutamate + 2 H+ + Phosphate | cytosol | 6.3.5.5 | bin_48_peg_104 or bin_48_peg_105 or (bin_48_peg_104 and bin_48_peg_105) | -
Ornithine carbamoyltransferase | Carbamoyl phosphate + Ornithine <-> L-Citrulline + H+ + Phosphate | cytosol | 2.1.3.3 | bin_48_peg_1375 | -
Argininosuccinate synthase | L-Aspartate + ATP + L-Citrulline -> AMP + N(omega)-(L-Arginino)succinate + H+ + Diphosphate | cytosol | 6.3.4.5 | bin_48_peg_1378 | -
Argininosuccinate lyase | N(omega)-(L-Arginino)succinate <-> L-Arginine + Fumarate | cytosol | 4.3.2.1 | bin_48_peg_1382 | -
Arginine decarboxylase | L-Arginine + H+ -> Agmatine + CO2 | cytosol | 4.1.1.19 | bin_48_peg_3602 | -
Agmatinase | Agmatine + H2O -> Putrescine + Urea | cytosol | 3.5.3.11 | bin_48_peg_3260 | -
Arginine racemase | L-Arginine <-> D-Arginine | cytosol | - | - | -
L Arginine pyruvate transaminase | L-Arginine + Pyruvate <-> 2-Oxoarginine + L-Alanine | cytosol | 2.6.1.84 | - | -
L hydroxyproline reductase  NADP | L 1 Pyrroline 3 hydroxy 5 carboxylate + 2 H+ + NADPH <-> Trans 4 Hydroxy L proline + NADP+ | cytosol | 1.5.1.12, 1.5.1.2 | - | -
L-1-pyrroline-3-hydroxy-5-carboxylate dehydrogenase | L 1 Pyrroline 3 hydroxy 5 carboxylate + 2 H2O + NAD+ -> L erythro 4 Hydroxyglutamate + H+ + NADH | cytosol | 1.2.1.88, 1.5.1.12 | bin_48_peg_2283 | -
PY5CDHE | L 1 Pyrroline 3 hydroxy 5 carboxylate + 2 H2O + NADP+ -> L erythro 4 Hydroxyglutamate + H+ + NADPH | cytosol | - | bin_48_peg_2283 | -